Geraniol degradation in Escherichia coli EC1736
Subsystem of AGORA2 Escherichia coli EC1736, a genome-scale metabolic model of Escherichia coli EC1736, version 2.01. It holds 4 reactions and 8 genes.

reaction | equation | compartment | EC | gene rule | PMID
geranyl-diphosphate diphosphate-lyase [(3R)-linalool-forming] | Geranyl diphosphate + H2O ⇌ (3R)-Linalool + Diphosphate | cytosol | - | WP_000424181.1 or ECEC1736_RS19985 | -
geranial:NAD+ oxidoreductase | H2O + NAD+ + trans-Citral ⇌ Geranic acid + 2 H+ + NADH | cytosol | - | ECEC1736_RS05605 or WP_000799956.1 | -
3-hydroxy-5-methylhex-4-enoyl-CoA:NAD+ oxidoreductase | 3-Hydroxy-5-methylhex-4-enoyl-CoA + NAD+ ⇌ 5-Methyl-3-oxo-4-hexenoyl-CoA + H+ + NADH | cytosol | - | ECEC1736_RS10930 or ECEC1736_RS03165 | -
3-hydroxy-3-(4-methylpent-3-en-1-yl)glutaryl-CoA acetate-lyase | 3-Hydroxy-3-(4-methylpent-3-en-1-yl)glutaryl-CoA ⇌ 7-Methyl-3-oxo-6-octenoyl-CoA + Acetate | cytosol | - | WP_000224714.1 or ECEC1736_RS06485 | -